One subsystem of Model Exported from COBRA Toolbox (emilpaulitz/PCM), a genome-scale metabolic model of Arabidopsis thaliana: 5 reactions and 13 genes.

1. (S)-malate:NAD+ oxidoreductase, EC 1.1.1.37
   NAD+ + Malate <=> NADH + Oxaloacetate + H+, proton  (chloroplast)
   Genes: LOC4327423

2. acetyl-CoA:oxaloacetate C-acetyltransferase (thioester-hydrolysing), EC 2.3.3.1, 2.3.3.3, 2.3.3.5, 2.3.3.16
   H2O, water + [FA0705] CoA 2:0 [Acetyl coenzyme A] + Oxaloacetate => CoA + H+, proton + Citrate  (chloroplast)
   Genes: lcl_NC_029257.1_prot_XP_015627140.1_972 or lcl_NC_029266.1_prot_XP_015618050.1_1718

3. citrate hydro-lyase (cis-aconitate-forming), EC 4.2.1.3
   Citrate <=> H2O, water + cis-Aconitate  (chloroplast)
   Genes: LOC4331547 or LOC9270306 or lcl_NC_029258.1_prot_XP_015631409.1_407 or lcl_NC_029263.1_prot_XP_015650034.1_668

4. (S)-malate hydro-lyase (fumarate-forming), EC 4.2.1.2
   Malate <=> H2O, water + Fumarate  (chloroplast)
   Genes: A0A178U603
   Note: Imported from aragem model, gpr from Uniprot

5. 2-oxoglutarate:NAD+ 2-oxidoreductase (CoA-succinylating);, EC 1.2.1.105
   NAD+ + CoA + alpha-Ketoglutarate, 2-Oxoglutarate => NADH + CO2, carbon dioxide + Succinyl-CoA  (chloroplast)
   Genes: GRMZM2G152958_T02.CDS or GRMZM2G152958_T01.CDS or GRMZM2G145595_T02.CDS or GRMZM2G145595_T01.CDS or GRMZM2G073774_T01.CDS
   Note: Evidence and GPR from Uniprot or BRENDA

Genes: LOC4327423, lcl_NC_029257.1_prot_XP_015627140.1_972, lcl_NC_029266.1_prot_XP_015618050.1_1718, LOC4331547, LOC9270306, lcl_NC_029258.1_prot_XP_015631409.1_407, lcl_NC_029263.1_prot_XP_015650034.1_668, A0A178U603, GRMZM2G152958_T02.CDS, GRMZM2G152958_T01.CDS, GRMZM2G145595_T02.CDS, GRMZM2G145595_T01.CDS, GRMZM2G073774_T01.CDS

Subsystem: MetaCyc:TCA cycle II (plants and fungi)